Path2Models BMID000000141048: Histidine metabolism
Organism: Yersinia pestis (strain Z176003)
15 reactions and 12 genes.
The model assigns no subsystems; reactions are grouped by the KEGG pathway of their KEGG reaction, so a group may be only a fragment of its pathway. Arrows are two-way because the pipeline did not curate directions.

- H(+) + H2O + 4-Imidazolone-5-propanoate ⇌ H(+) + N-formimidoyl-L-glutamate(1-) in the intracellular. 4-imidazolone-5-propanoate amidohydrolase (EC 3.5.2.7), encoded by YPZ3_1846.
- H2O + N-formimidoyl-L-glutamate(1-) ⇌ N-formyl-L-glutamate(2-) + NH4(+) in the intracellular. N-Formimino-L-glutamate iminohydrolase (EC 3.5.3.13), encoded by YPZ3_1844.
- H2O + N-formimidoyl-L-glutamate(1-) ⇌ formamide + L-glutamate in the intracellular. N-Formimino-L-glutamate formiminohydrolase (EC 3.5.3.8), encoded by YPZ3_1847.
- 3-(imidazol-4-yl)-2-oxopropyl phosphate(2-) + L-glutamate ⇌ L-histidinol phosphate(1-) + 2-oxoglutarate in the intracellular. 5-Amino-2-oxopentanoate:2-oxoglutarate aminotransferase (EC 2.6.1.9), encoded by YPZ3_1412.
- L-histidinol(1+) + phosphate ⇌ L-histidinol phosphate(1-) + H2O in the intracellular. L-Histidinol-phosphate phosphohydrolase (EC 3.1.3.15), encoded by YPZ3_1411.
- H(+) + D-erythro-1-(imidazol-4-yl)glycerol 3-phosphate(2-) + 5-amino-1-(5-phospho-D-ribosyl)imidazole-4-carboxamide(2-) + L-glutamate ⇌ 5-[(5-phospho-1-deoxy-D-ribulos-1-ylimino)methylamino]-1-(5-phospho-D-ribosyl)imidazole-4-carboxamide + L-glutamine zwitterion in the intracellular. R04558 (EC 2.4.2.-, 4.1.3.-), encoded by YPZ3_1408 or YPZ3_1410.
- 1-(5-phospho-D-ribosyl)-5-[(5-phospho-D-ribosylamino)methylideneamino]imidazole-4-carboxamide(4-) ⇌ 5-[(5-phospho-1-deoxy-D-ribulos-1-ylimino)methylamino]-1-(5-phospho-D-ribosyl)imidazole-4-carboxamide in the intracellular. N-(5'-Phospho-D-ribosylformimino)-5-amino-1- (5''-phospho-D-ribosyl)-4-imidazolecarboxamide ketol-isomerase (EC 5.3.1.16), encoded by YPZ3_1409.
- L-glutamate + 5-formimidoyltetrahydrofolate(2-) ⇌ N-formimidoyl-L-glutamate(1-) + (6S)-5,6,7,8-tetrahydrofolate in the intracellular. 5-Formiminotetrahydrofolate:L-glutamate N-formiminotransferase (EC 2.1.2.5, 4.3.1.4), encoded by YPZ3_1847.
- ATP + 5-phosphoribosyl diphosphate ⇌ diphosphate(3-) + 1-(5-phospho-D-ribosyl)-ATP in the intracellular. 1-(5-phospho-D-ribosyl)-ATP:diphosphate phospho-alpha-D-ribosyl-transferase (EC 2.4.2.17), encoded by YPZ3_1414.
- H(+) + diphosphate(3-) + 1-(5-phosphoribosyl)-5'-AMP ⇌ 1-(5-phospho-D-ribosyl)-ATP + H2O in the intracellular. Phosphoribosyl-ATP pyrophosphohydrolase (EC 3.6.1.31), encoded by YPZ3_1407.
- 3-(imidazol-4-yl)-2-oxopropyl phosphate(2-) + H2O ⇌ D-erythro-1-(imidazol-4-yl)glycerol 3-phosphate(2-) in the intracellular. D-erythro-1-(Imidazol-4-yl)glycerol 3-phosphate hydro-lyase (EC 4.2.1.19), encoded by YPZ3_1411.
- 1-(5-phospho-D-ribosyl)-5-[(5-phospho-D-ribosylamino)methylideneamino]imidazole-4-carboxamide(4-) ⇌ 1-(5-phosphoribosyl)-5'-AMP + H2O in the intracellular. 1-(5-phospho-D-ribosyl)-AMP 1,6-hydrolase (EC 3.5.4.19), encoded by YPZ3_1407.
- H(+) + L-histidine zwitterion ⇌ CO(2) + histaminium in the intracellular. L-histidine carboxy-lyase (histamine-forming) (EC 4.1.1.22, 4.1.1.28), encoded by YPZ3_1100.
- H2O + L-histidinal + NAD(+) ⇌ 2 H(+) + NADH(2-) + L-histidine zwitterion in the intracellular. L-histidinal:NAD+ oxidoreductase (EC 1.1.1.23), encoded by YPZ3_1413.
- H(+) + NADH(2-) + L-histidinal ⇌ L-histidinol(1+) + NAD(+) in the intracellular. L-Histidinol:NAD+ oxidoreductase (EC 1.1.1.23), encoded by YPZ3_1413.

Genes: YPZ3_1844, YPZ3_1847, YPZ3_1846, YPZ3_1100, YPZ3_1414, YPZ3_1413, YPZ3_1411, YPZ3_1412, YPZ3_1409, YPZ3_1407, YPZ3_1408, YPZ3_1410